Opt83333_1.gapfilled (migp11/consistency-analysis): genome-scale metabolic model of an organism or community that the file does not name
File Opt83333_1.gapfilled.xml in the GitHub repository migp11/consistency-analysis.

The model has 2073 reactions, 1776 metabolites and 1017 genes. Metabolites by compartment: cytosol 1285, extracellular 491.

Subsystems (reactions, genes):
- Reactions with no subsystem: 478, 176
- Exchange and demand reactions: 226, 0
- Glycerolipid and Glycerophospholipid Metabolism in Bacteria: 126, 21
- Fatty Acid Biosynthesis FASII: 122, 15
- Triacylglycerol metabolism: 84, 2
- pyrimidine conversions: 51, 18
- Teichoic and lipoteichoic acids biosynthesis: 42, 3
- Purine conversions: 39, 21
- TCA Cycle: 21, 23
- Methionine Biosynthesis: 21, 16
- Protein degradation: 19, 8
- ABC transporter dipeptide (TC 3.A.1.5.2): 19, 19
- Fatty acid degradation regulons: 17, 4
- Folate Biosynthesis: 17, 16
- Deoxyribose and Deoxynucleoside Catabolism: 16, 6
- LOS core oligosaccharide biosynthesis: 16, 16
- KDO2-Lipid A biosynthesis: 15, 15
- NAD and NADP cofactor biosynthesis global: 15, 14
- De Novo Purine Biosynthesis: 13, 12
- Branched-Chain Amino Acid Biosynthesis: 13, 11
- Glycerol and Glycerol-3-phosphate Uptake and Utilization: 13, 15
- Coenzyme B12 biosynthesis: 12, 7
- Biotin biosynthesis: 12, 5
- Isoleucine degradation: 12, 9
- Heme and Siroheme Biosynthesis: 12, 10
- Arginine and Ornithine Degradation: 12, 17
- Coenzyme A Biosynthesis: 12, 9
- Inorganic Sulfur Assimilation: 11, 14
- Maltose and Maltodextrin Utilization: 11, 12
- D-Galacturonate Utilization: 10, 8
- Pyridoxin (Vitamin B6) Biosynthesis: 10, 8
- Transport: 10, 1
- Mevalonate Branch of Isoprenoid Biosynthesis: 10, 8
- Polyamine Metabolism: 9, 10
- Formaldehyde assimilation: Ribulose monophosphate pathway: 9, 8
- Tryptophan synthesis: 9, 6
- Glutamine, Glutamate, Aspartate and Asparagine Biosynthesis: 9, 12
- Ubiquinone Biosynthesis: 9, 8
- Histidine Biosynthesis: 9, 7
- D-gluconate and ketogluconates metabolism: 9, 10
- Beta-Glucoside Metabolism: 9, 6
- Riboflavin, FMN and FAD metabolism: 8, 6
- Lysine Biosynthesis DAP Pathway: 8, 8
- Peptidoglycan Biosynthesis: 8, 11
- Cobalamin synthesis: 8, 6
- De Novo Pyrimidine Synthesis: 8, 7
- n-Phenylalkanoic acid degradation: 8, 6
- Ribonucleotide reduction: 8, 3
- Thiamin biosynthesis: 8, 7
- Arginine Biosynthesis: 8, 9
- Purine Utilization: 7, 12
- Glycolysis and Gluconeogenesis: 7, 11
- Fructooligosaccharides(FOS) and Raffinose Utilization: 7, 10
- Lactose and Galactose Uptake and Utilization: 7, 9
- Common Pathway For Synthesis of Aromatic Compounds (DAHP synthase to chorismate): 7, 12
- Nitrate and nitrite ammonification: 6, 18
- MLST: 6, 5
- Pyruvate metabolism I: anaplerotic reactions, PEP: 6, 7
- Phosphate metabolism: 6, 9
- Menaquinone and Phylloquinone Biosynthesis: 6, 7
- Pterin biosynthesis: 6, 2
- Pyruvate metabolism I: anaplerotic reactions: 6, 2
- Sialic Acid Metabolism: 6, 5
- Central meta-cleavage pathway of aromatic compound degradation: 6, 3
- L-ascorbate utilization (and related gene clusters): 6, 7
- Allantoin degradation: 6, 4
- Phenylalanine and Tyrosine Branches from Chorismate: 6, 4
- Gamma-aminobutyrate (GABA) shunt: 5, 7
- Pentose phosphate pathway: 5, 8
- Valine degradation: 5, 3
- Phenylpropionate Degradation: 5, 4
- L-rhamnose utilization: 5, 4
- Threonine and Homoserine Biosynthesis: 5, 5
- Proline Synthesis: 5, 4
- Aromatic amino acid degradation: 5, 6
- Lysine degradation: 5, 4
- Polyprenyl Diphosphate Biosynthesis: 5, 1
- D-ribose utilization: 5, 7
- Photorespiration (oxidative C2 cycle): 5, 4
- Respiratory Complex I: 4, 14
- Xylose utilization: 4, 5
- Sucrose Metabolism: 4, 4
- Pyruvate metabolism II: acetyl-CoA, acetogenesis from pyruvate: 4, 5
- D-galactonate catabolism: 4, 4
- Fermentations: Mixed acid: 4, 9
- Proline: 4, 3
- acyl-[acyl-carrier-protein] synthetase: 4, 1
- Choline and Betaine Uptake and Betaine Biosynthesis: 4, 5
- Mannose Metabolism: 4, 6
- Threonine degradation: 4, 4
- D-galactarate, D-glucarate and D-glycerate catabolism: 4, 5
- L-fucose utilization: 4, 4
- Acetyl-CoA fermentation to Butyrate: 4, 5
- dTDP-rhamnose synthesis: 4, 6
- Trehalose Uptake and Utilization: 4, 7
- Methylglyoxal Metabolism: 4, 5
- Methylcitrate cycle: 4, 5
- Leucine Degradation and HMG-CoA Metabolism: 4, 2
- Palmitoleate biosynthesis: 4, 1
- Succinate dehydrogenase: 3, 14
- Polyhydroxybutyrate metabolism: 3, 2
- Sucrose utilization: 3, 2
- Butanol Biosynthesis: 3, 7
- Glutathione Redox Metabolism 3: 3, 3
- Cyanate hydrolysis: 3, 3
- Glycine cleavage system: 3, 4
- L-Arabinose utilization: 3, 3
- Fermentations Mixed acid: 3, 2
- Isoprenoid Biosynthesis: 3, 2
- Glycolate, glyoxylate interconversions: 3, 3
- Glycogen metabolism: 3, 3
- ABC transporter branched-chain amino acid (TC 3.A.1.4.1): 3, 6
- D-galactarate: 3, 3
- D-Tagatose and Galactitol Utilization: 3, 5
- Alanine biosynthesis: 3, 4
- Proline, 4-hydroxyproline uptake and utilization: 3, 1
- Serine Biosynthesis: 3, 3
- Trehalose Biosynthesis: 3, 3
- trimethylamine N-oxide (TMAO) reductase: 2, 4
- CMP-N-acetylneuraminate Biosynthesis: 2, 2
- Ribitol, Xylitol, Arabitol, Mannitol and Sorbitol utilization: 2, 2
- Formate dehydrogenase: 2, 9
- Threonine anaerobic catabolism gene cluster: 2, 6
- Urea decomposition: 2, 3
- Respiratory dehydrogenases 1: 2, 2
- Entner-Doudoroff Pathway: 2, 2
- Terminal cytochrome C oxidases: 2, 2
- Campylobacter Iron Metabolism: 2, 1
- Hexitol degradation: 2, 2
- Biphenyl Degradation: 2, 2
- Stringent Response, (p)ppGpp metabolism: 2, 1
- One-carbon metabolism by tetrahydropterines: 2, 2
- Arsenic resistance: 2, 2
- Protection from Reactive Oxygen Species: 2, 4
- Hexose Phosphate Uptake System: 2, 1
- Glyoxylate bypass: 2, 3
- Undetermined and Phylloquinone Biosynthesis: 2, 2
- Fructose utilization: 2, 5
- Mannitol Utilization: 2, 2
- ABC transporter glutamate aspartate (TC 3.A.1.3.4): 2, 4
- Carotenoids: 2, 2
- Glutathione synthesis: 2, 2
- Ethanolamine utilization: 2, 3
- Protein Acetylation and Deacetylation in Bacteria: 2, 2
- Chitin and N-acetylglucosamine utilization: 2, 3
- Pyruvate Alanine Serine Interconversions: 2, 2
- Glu-tRNA(Gln) transamidation: 1, 1
- Ammonia assimilation: 1, 1
- Acid resistance mechanisms: 1, 1
- Murein hydrolase regulation and cell death: 1, 1
- EC49-61: 1, 1
- Propanediol utilization: 1, 1
- Transport of Manganese: 1, 1
- Peptide methionine sulfoxide reductase: 1, 1
- CO2 uptake: 1, 1
- Oxidative stress: 1, 1
- Calvin-Benson cycle: 1, 1
- D-Sorbitol(D-Glucitol) and L-Sorbose Utilization: 1, 3
- Glyoxylate Synthesis: 1, 1
- Protocatechuate branch of beta-ketoadipate pathway: 1, 1
- Peptidoglycan Biosynthesis 2: 1, 1
- Methicillin resistance in Staphylococci: 1, 1
- Cryptic ferrous iron transporter EfeUOB: 1, 2
- N-linked Glycosylation in Bacteria: 1, 1
- Phosphonate metabolism: 1, 1
- NAD and NADP cofactor biosynthesis globa: 1, 1
- Alkanesulfonate assimilation: 1, 6
- ECF class transporters: 1, 3
- Melibiose Utilization: 1, 1
- Glutaredoxins: 1, 2
- Fructose-bisphosphate aldolase protein family: 1, 1
- Nudix proteins (nucleoside triphosphate hydrolases): 1, 1
- Lactate utilization: 1, 1
- Formate hydrogenase: 1, 13
- Allantoin Utilization: 1, 2
- The Tartronate Semialdehyde Hub: 1, 2
- ABC transporter glutamine (TC 3.A.1.3.2): 1, 3
- Propionyl-CoA to Succinyl-CoA Module: 1, 1
- Serine-glyoxylate cycle: 1, 1
- Citrate Metabolism: 1, 2
- Glycine reductase: 1, 1
- Chorismate Synthesis: 1, 2
- Pyridoxin(Vitamin B6) Degradation Pathway: 1, 1
- SigmaB stress responce regulation: 1, 1
- Phenylacetyl-CoA catabolic pathway (core): 1, 1
- Glycerate metabolism: 1, 2
- Riboflavin: 1, 1
- tRNA modification Archaea Henri: 1, 1
- Dihydroxyacetone kinases: 1, 3
- Phenylalanine synthesis: 1, 1
- Potassium homeostasis: 1, 1
- Sodium Hydrogen Antiporter: 1, 1
- Pyruvate:ferredoxin oxidoreductase: 1, 1
- Transport of Zinc: 1, 3
- Pyruvate metabolism II: acetyl-CoA: 1, 1
- Fermentations: Lactate: 1, 1
- Di-Inositol-Phosphate biosynthesis: 1, 1
- Inositol catabolism: 1, 1

Biomass reaction Biomass: 4.75692e-06 5-Methyltetrahydrofolate + 5.78168e-06 Riboflavin + 5.92698e-06 Isoheptadecanoylcardiolipin (B. subtilis) + 1.0725e-05 Phosphatidylglycerol dioctadecanoyl + 2.93376e-06 NADP + 3.88199e-05 Fe2+ + 2.77639e-06 FAD + 5.69995e-06 Stearoylcardiolipin (B. subtilis) + 3.34448e-05 Zn2+ + 4.1806e-06 GTP + 4.92951e-06 GDP + 1.46886e-05 Spermidine + 1.11259e-05 Dianteisoheptadecanoylphosphatidylglycerol + 7.10429e-06 GSH + 5.92698e-06 Anteisoheptadecanoylcardiolipin (B. subtilis) + 3.45066e-05 Cu2+ + 6.21118e-05 Cl- + 4.90725e-06 Tetrahydrofolate + 2.99437e-06 Ubiquinone-8 + 3.54057e-06 Heme + 3.09674e-06 2-Demethylmenaquinone 8 + 1.15902e-05 Dianteisoheptadecanoylphosphatidylethanolamine + 3.88199e-05 fe3 + 8.83704e-06 Pyridoxal phosphate + 3.28386e-06 NAD + 9.05797e-05 Mg + 2.26449e-05 Sulfate + 4.52899e-06 CTP + 3.15338e-05 Peptidoglycan polymer (n subunits) + 6.00528e-06 GMP + 6.75128e-06 CMP + 5.42123e-06 CDP + 1.23518e-05 PPi + 5.57414e-05 K+ + 5.4484e-06 S-Adenosyl-L-methionine + 1.49844e-05 core oligosaccharide lipid A + 6.76407e-05 Bactoprenyl diphosphate + 6.28299e-06 AMP + 2.39418e-06 Siroheme + 0.5 Protein + 1.15902e-05 Diisoheptadecanoylphosphatidylethanolamine + 2.41546e-05 Putrescine + 1.11557e-05 phosphatidylethanolamine dioctadecanoyl + 0.025 DNA + 3.6846e-05 Co2+ + 3.03619e-06 Menaquinone 8 + 40 H2O + 2.84544e-06 CoA + 5.13927e-06 TPP + 1.11259e-05 Diisoheptadecanoylphosphatidylglycerol + 1.37677e-06 Calomide + 6.08939e-06 ACP + 4.61553e-06 10-Formyltetrahydrofolate + 40 ATP + 0.05 mRNA + 3.95257e-05 Mn2+ + 5.43478e-05 Ca2+ => 3.15338e-05 Peptidoglycan polymer (n-1 subunits) + 40 H+ + 40 ADP + 40 Phosphate + 6.08939e-06 apo-ACP